chlorophyll a biosynthesis II in Roseicyclus elongatus
Subsystem of Roseibacterium-elongatum (paromita98/RECONSTRUCTION-OF-GENOME-SCALE-METABOLIC-MODEL), a genome-scale metabolic model of Roseicyclus elongatus. It holds 5 reactions and 3 genes.

1. geranylgeranyl reductase, EC 1.3.1.83
   3 H+ + 3 NADPH + Geranylgeranyl diphosphate -> 3 NADP + Phytyl diphosphate  (cytosol)
   Genes: NZ_CP004372_1_1079464_1078298

2. chlorophyllide-a:phytyl-diphosphate phytyltransferase, EC 2.5.1.62
   H+ + Phytyl diphosphate + Chlorophyllide <-> PPi + Chlorophyll a  (cytosol)

3. chlorophyllide-b:phytyl-diphosphate phytyltransferase, EC 2.5.1.62
   Phytyl diphosphate + Chlorophyllide b <-> PPi + H+ + Chlorophyll b  (cytosol)

4. chlorophyllide-a:NADP+ oxidoreductase, EC 1.3.1.75
   H+ + NADPH + Divinyl chlorophyllide a -> NADP + Chlorophyllide  (cytosol)
   Genes: NZ_CP004372_1_3553759_3554583 or NZ_CP004372_1_783517_782663

5. chlorophyllide-a:NADP+ oxidoreductase, EC 1.3.1.75
   H+ + NADPH + Divinylprotochlorophyllide -> NADP + Protochlorophyllide  (cytosol)
   Genes: NZ_CP004372_1_3553759_3554583 or NZ_CP004372_1_783517_782663